Metabolic pathways - Flavobacterium johnsoniae UW101 (part 6 of 7)
KEGG pathway fjo01100
Organism: Flavobacterium johnsoniae UW101 (Prokaryotes > Bacteria > Bacteroidota > Flavobacterium)
The steps and any description are KEGG's general ones. This genome's genes are matched to them by orthology.

## Further reactions
AMP <=> Adenine. AMP + Diphosphate <=> Adenine + 5-Phospho-alpha-D-ribose 1-diphosphate (R00190, EC 2.4.2.7). Catalysed by adenine phosphoribosyltransferase: Fjoh_2974.
dATP <=> dADP. dATP + Pyruvate <=> dADP + Phosphoenolpyruvate (R01138, EC 2.7.1.40). Catalysed by pyruvate kinase: Fjoh_1141.
dADP <=> dAMP. ATP + dAMP <=> ADP + dADP (R01547, EC 2.7.4.3). Catalysed by adenylate kinase: Fjoh_0420, Fjoh_3657.
dAMP <=> Deoxyadenosine. dAMP + H2O <=> Deoxyadenosine + Orthophosphate (R02088, EC 3.1.3.5). Catalysed by 5'-nucleotidase: Fjoh_3473; 5'/3'-nucleotidase: surE.
Deoxyadenosine <=> Deoxyinosine. Deoxyadenosine + H2O <=> Deoxyinosine + Ammonia (R02556, EC 3.5.4.4). Catalysed by adenosine deaminase: Fjoh_3493.
dAMP <=> Deoxyadenosine. ATP + Deoxyadenosine <=> ADP + dAMP (R02089, EC 2.7.1.76). Catalysed by deoxyadenosine/deoxycytidine kinase: Fjoh_1482.
ATP <=> dATP. ATP + Formate <=> dATP + CO2 + H2O (R11634, EC 1.1.98.6). Catalysed by ribonucleoside-triphosphate reductase (formate): Fjoh_4058.
L-Methionine <=> Methanethiol. L-Methionine + H2O <=> Methanethiol + Ammonia + 2-Oxobutanoate (R00654, EC 4.4.1.11). Catalysed by methionine-gamma-lyase: Fjoh_2131.
L-Methionine <=> L-Methionine S-oxide. L-Methionine + Thioredoxin disulfide + H2O <=> L-Methionine S-oxide + Thioredoxin (R02025, EC 1.8.4.14). Catalysed by L-methionine (R)-S-oxide reductase: Fjoh_1447.
Cob(I)yrinate a,c diamide <=> Adenosyl cobyrinate a,c diamide. Cob(I)yrinate a,c diamide + ATP <=> Adenosyl cobyrinate a,c diamide + Triphosphate (R05220, EC 2.5.1.17). Catalysed by cob(I)alamin adenosyltransferase: Fjoh_5002.
1-(5'-Phosphoribosyl)-5-amino-4-imidazolecarboxamide <=> 5-Amino-4-imidazolecarboxyamide. 1-(5'-Phosphoribosyl)-5-amino-4-imidazolecarboxamide + Diphosphate <=> 5-Amino-4-imidazolecarboxyamide + 5-Phospho-alpha-D-ribose 1-diphosphate (R04378, EC 2.4.2.7). Catalysed by adenine phosphoribosyltransferase: Fjoh_2974.
IMP <=> Hypoxanthine. IMP + Diphosphate <=> Hypoxanthine + 5-Phospho-alpha-D-ribose 1-diphosphate (R01132, EC 2.4.2.8). Catalysed by hypoxanthine phosphoribosyltransferase: Fjoh_0421.
IMP <=> GMP. IMP + Ammonia + NADP+ <=> GMP + NADPH + H+ (R01134, EC 1.7.1.7). Catalysed by GMP reductase: Fjoh_3408.
Dimethylallyl diphosphate <=> tRNA containing 6-isopentenyladenosine. Dimethylallyl diphosphate + tRNA adenine <=> Diphosphate + tRNA containing 6-isopentenyladenosine (R01122, EC 2.5.1.75). Catalysed by tRNA dimethylallyltransferase: miaA (Fjoh_3453).
3-Methyl-2-oxobutanoic acid <=> L-Valine. L-Valine + H2O + NAD+ <=> 3-Methyl-2-oxobutanoic acid + Ammonia + NADH + H+ (R01434, EC 1.4.1.9). Catalysed by leucine dehydrogenase: Fjoh_2201.
3-Methyl-2-oxobutanoic acid <=> [Dihydrolipoyllysine-residue (2-methylpropanoyl)transferase] S-(2-methylpropanoyl)dihydrolipoyllysine. 3-Methyl-2-oxobutanoic acid + Enzyme N6-(lipoyl)lysine <=> [Dihydrolipoyllysine-residue (2-methylpropanoyl)transferase] S-(2-methylpropanoyl)dihydrolipoyllysine + CO2 (R01701, EC 1.2.4.4). Catalysed by 2-oxoisovalerate dehydrogenase E1 component: Fjoh_2840.
2-Oxobutanoate <=> 2-(alpha-Hydroxypropyl)thiamine diphosphate. 2-Oxobutanoate + Thiamin diphosphate <=> 2-(alpha-Hydroxypropyl)thiamine diphosphate + CO2 (R10996, EC 1.2.4.4). Catalysed by 2-oxoisovalerate dehydrogenase E1 component: Fjoh_2840.
2-(alpha-Hydroxypropyl)thiamine diphosphate <=> Enzyme N6-(S-propyldihydrolipoyl)lysine. 2-(alpha-Hydroxypropyl)thiamine diphosphate + Enzyme N6-(lipoyl)lysine <=> Enzyme N6-(S-propyldihydrolipoyl)lysine + Thiamin diphosphate (R10997, EC 1.2.4.4). Catalysed by 2-oxoisovalerate dehydrogenase E1 component: Fjoh_2840.
(S)-3-Methyl-2-oxopentanoic acid <=> L-Isoleucine. L-Isoleucine + NAD+ + H2O <=> (S)-3-Methyl-2-oxopentanoic acid + Ammonia + NADH + H+ (R02196, EC 1.4.1.9). Catalysed by leucine dehydrogenase: Fjoh_2201.
(S)-3-Methyl-2-oxopentanoic acid <=> [Dihydrolipoyllysine-residue (2-methylpropanoyl)transferase] S-(2-methylbutanoyl)dihydrolipoyllysine. (S)-3-Methyl-2-oxopentanoic acid + Enzyme N6-(lipoyl)lysine <=> [Dihydrolipoyllysine-residue (2-methylpropanoyl)transferase] S-(2-methylbutanoyl)dihydrolipoyllysine + CO2 (R04225, EC 1.2.4.4). Catalysed by 2-oxoisovalerate dehydrogenase E1 component: Fjoh_2840.
alpha-D-Glucose <=> D-Fructose (R00878, EC 5.3.1.5). Catalysed by xylose isomerase: Fjoh_2001.
D-Fructose <=> D-Fructose 6-phosphate. ATP + D-Fructose <=> ADP + D-Fructose 6-phosphate (R00760, EC 2.7.1.4). Catalysed by fructokinase: Fjoh_4043.
D-Fructose 1-phosphate <=> Glycerone phosphate. D-Fructose 1-phosphate <=> Glycerone phosphate + D-Glyceraldehyde (R02568, EC 4.1.2.13). Catalysed by fructose-bisphosphate aldolase, class I: Fjoh_0953; fructose-bisphosphate aldolase, class II: Fjoh_1463.
alpha-D-Glucose <=> beta-D-Glucose (R01602, EC 5.1.3.3). Catalysed by aldose 1-epimerase: Fjoh_1115, Fjoh_1122, Fjoh_2026.
alpha-D-Glucose <=> Dextrin. Dextrin + H2O <=> D-Glucose + Dextrin (R01791, EC 3.2.1.3). Catalysed by glucan 1,4-alpha-glucosidase: Candidate alpha-glucosidase (Fjoh_1209), Candidate alpha-glucosidase (Fjoh_1400), Candidate alpha-glucosidase (Fjoh_4429).
CTP <=> CMP. CTP + H2O <=> CMP + Diphosphate (R00515, EC 3.6.1.-). Catalysed by nucleoside triphosphate pyrophosphatase: Fjoh_2955.
CMP <=> Cytidine. CMP + H2O <=> Cytidine + Orthophosphate (R00511, EC 3.1.3.5). Catalysed by 5'-nucleotidase: Fjoh_3473; 5'/3'-nucleotidase: surE.
Cytidine <=> Uridine. Cytidine + H2O <=> Uridine + Ammonia (R01878, EC 3.5.4.5). Catalysed by cytidine deaminase: Fjoh_1554.
CMP <=> Cytidine. ATP + Cytidine <=> ADP + CMP (R00513, EC 2.7.1.48). Catalysed by uridine kinase: Fjoh_0011.
CMP <=> Cytidine. UTP + Cytidine <=> UDP + CMP (R00516). Catalysed by uridine kinase: Fjoh_0011.
CMP <=> Cytidine. GTP + Cytidine <=> GDP + CMP (R00517, EC 2.7.1.48). Catalysed by uridine kinase: Fjoh_0011.
CMP <=> Cytidine. dATP + Cytidine <=> dADP + CMP (R01548). Catalysed by uridine kinase: Fjoh_0011.
CMP <=> Cytidine. dGTP + Cytidine <=> dGDP + CMP (R02091). Catalysed by uridine kinase: Fjoh_0011.
CMP <=> Cytidine. dCTP + Cytidine <=> dCDP + CMP (R02371). Catalysed by uridine kinase: Fjoh_0011.
CMP <=> Cytidine. dUTP + Cytidine <=> dUDP + CMP (R02372). Catalysed by uridine kinase: Fjoh_0011.
CDP <=> CMP. ATP + CMP <=> ADP + CDP (R00512, EC 2.7.4.25). Catalysed by CMP/dCMP kinase: Fjoh_2756.
dUMP <=> dCMP. dCMP + H2O <=> dUMP + Ammonia (R01663, EC 3.5.4.12). Catalysed by dCMP deaminase: Fjoh_0530.
dUTP <=> UTP. UTP + Formate <=> dUTP + CO2 + H2O (R11635, EC 1.1.98.6). Catalysed by ribonucleoside-triphosphate reductase (formate): Fjoh_4058.
CTP <=> dCTP. CTP + Formate <=> dCTP + CO2 + H2O (R11636, EC 1.1.98.6). Catalysed by ribonucleoside-triphosphate reductase (formate): Fjoh_4058.
L-Serine <=> Dehydroalanine. L-Serine <=> Dehydroalanine + H2O (R00590, EC 4.3.1.17). Catalysed by L-serine dehydratase: Fjoh_4709.
L-Serine <=> L-Cysteine. L-Serine + Hydrogen sulfide <=> L-Cysteine + H2O (R00891, EC 4.2.1.22). Catalysed by cystathionine beta-synthase: Fjoh_1927, Fjoh_2557.
L-Serine <=> 5,10-Methylenetetrahydromethanopterin. L-Serine + 5,6,7,8-Tetrahydromethanopterin <=> 5,10-Methylenetetrahydromethanopterin + Glycine + H2O (R09099, EC 2.1.2.1). Catalysed by glycine hydroxymethyltransferase: glyA.
Chitin <=> N-Acetyl-D-glucosamine. Chitin + H2O <=> N-Acetyl-D-glucosamine + Chitin (R01206, EC 3.2.1.14). Catalysed by chitinase: Fjoh_4555, Candidate chitinase (Fjoh_4757).
Chitin <=> Chitobiose. Chitin + H2O <=> Chitobiose + Chitin (R02334, EC 3.2.1.14). Catalysed by chitinase: Fjoh_4555, Candidate chitinase.
Chitobiose <=> N-Acetyl-D-glucosamine. Chitobiose + H2O <=> 2 N-Acetyl-D-glucosamine (R00022, EC 3.2.1.52). Catalysed by beta-N-acetylhexosaminidase: Candidate beta-glycosidase (Fjoh_2118); hexosaminidase: Candidate beta-N-acetylglucosaminidase, Fjoh_4556.
Uroporphyrinogen I <=> Coproporphyrinogen I. Uroporphyrinogen I <=> Coproporphyrinogen I + 4 CO2 (R04972, EC 4.1.1.37). Catalysed by uroporphyrinogen decarboxylase: Fjoh_0946.
Protoporphyrin <=> Magnesium protoporphyrin. ATP + Protoporphyrin + Magnesium cation + H2O <=> ADP + Orthophosphate + Magnesium protoporphyrin + 2 H+ (R03877, EC 6.6.1.1). Catalysed by magnesium chelatase subunit I: Fjoh_4336.
Heme <=> Heme O. Heme + H2O + trans,trans-Farnesyl diphosphate <=> Heme O + Diphosphate (R07411, EC 2.5.1.141). Catalysed by heme o synthase: Fjoh_1658.
Heme O <=> Heme A. Heme O + H2O + 2 Acceptor <=> Heme A + 2 Reduced acceptor (R07412, EC 1.17.99.9). Catalysed by heme a synthase: Fjoh_4907.
Hydroxyproline <=> L-1-Pyrroline-3-hydroxy-5-carboxylate. Hydroxyproline + NAD+ <=> L-1-Pyrroline-3-hydroxy-5-carboxylate + NADH + H+ (R03291, EC 1.5.1.2). Catalysed by pyrroline-5-carboxylate reductase: Fjoh_0842.
Hydroxyproline <=> L-1-Pyrroline-3-hydroxy-5-carboxylate. Hydroxyproline + NADP+ <=> L-1-Pyrroline-3-hydroxy-5-carboxylate + NADPH + H+ (R03293, EC 1.5.1.2). Catalysed by pyrroline-5-carboxylate reductase: Fjoh_0842.
alpha-D-Ribose 1-phosphate <=> D-Ribose 5-phosphate (R01057, EC 5.4.2.2). Catalysed by phosphoglucomutase: Fjoh_0112.
UMP <=> UTP. UTP + H2O <=> UMP + Diphosphate (R00662, EC 3.6.1.-). Catalysed by nucleoside triphosphate pyrophosphatase: Fjoh_2955.
UMP <=> Uridine. UMP + H2O <=> Uridine + Orthophosphate (R00963, EC 3.1.3.5). Catalysed by 5'-nucleotidase: Fjoh_3473; 5'/3'-nucleotidase: surE.
UMP <=> Uracil. UMP + Diphosphate <=> Uracil + 5-Phospho-alpha-D-ribose 1-diphosphate (R00966, EC 2.4.2.9). Catalysed by uracil phosphoribosyltransferase: upp (Fjoh_1044); pyrimidine operon attenuation protein / uracil phosphoribosyltransferase: Fjoh_0052, Fjoh_4547.
UMP <=> Uridine. UTP + Uridine <=> UDP + UMP (R00967). Catalysed by uridine kinase: Fjoh_0011.
UMP <=> Uridine. GTP + Uridine <=> GDP + UMP (R00968, EC 2.7.1.48). Catalysed by uridine kinase: Fjoh_0011.
UMP <=> Uridine. ITP + Uridine <=> IDP + UMP (R00970). Catalysed by uridine kinase: Fjoh_0011.
UMP <=> Uridine. dGTP + Uridine <=> dGDP + UMP (R01880). Catalysed by uridine kinase: Fjoh_0011.
UMP <=> Uridine. dTTP + Uridine <=> dTDP + UMP (R02097). Catalysed by uridine kinase: Fjoh_0011.
UMP <=> Uridine. dCTP + Uridine <=> dCDP + UMP (R02327). Catalysed by uridine kinase: Fjoh_0011.
UMP <=> Uridine. dUTP + Uridine <=> dUDP + UMP (R02332). Catalysed by uridine kinase: Fjoh_0011.
Riboflavin <=> FMN. FMN + H2O <=> Riboflavin + Orthophosphate (R00548, EC 3.1.3.2). Catalysed by acid phosphatase (class A): Fjoh_1631.
Thiamin diphosphate <=> Thiamin monophosphate. Thiamin diphosphate + H2O <=> Thiamin monophosphate + Orthophosphate (R00615, EC 3.6.1.-). Catalysed by ribosome biogenesis GTPase / thiamine phosphate phosphatase: Fjoh_0513.
Thiamin diphosphate <=> Thiamin triphosphate. Thiamin diphosphate + ADP <=> Thiamin triphosphate + AMP (R11319, EC 2.7.4.3). Catalysed by adenylate kinase: Fjoh_0420, Fjoh_3657.
Menaquinone <=> Menaquinol. Menaquinone + H+ + NADH <=> Menaquinol + NAD+ (R02964, EC 1.6.5.2). Catalysed by NAD(P)H dehydrogenase (quinone): Fjoh_4532.
2-Polyprenyl-6-methoxy-1,4-benzoquinone <=> 2-Polyprenyl-3-methyl-6-methoxy-1,4-benzoquinone. 2-Polyprenyl-6-methoxy-1,4-benzoquinone + S-Adenosyl-L-methionine <=> 2-Polyprenyl-3-methyl-6-methoxy-1,4-benzoquinone + S-Adenosyl-L-homocysteine (R08774). Catalysed by demethylmenaquinone methyltransferase / 2-methoxy-6-polyprenyl-1,4-benzoquinol methylase: Fjoh_1467.
Links Ubiquinol and Ubiquinone. 2 Ubiquinol + Oxygen + 4 H+ <=> 2 Ubiquinone + 2 H2O + 4 H+ (R11325, EC 7.1.1.7). Catalysed by cytochrome bd ubiquinol oxidase subunit I: Fjoh_4879; cytochrome bd ubiquinol oxidase subunit II: Fjoh_4878.
meso-2,6-Diaminoheptanedioate <=> UDP-N-acetylmuramoyl-L-alanyl-gamma-D-glutamyl-meso-2,6-diaminopimelate. ATP + UDP-N-acetylmuramoyl-L-alanyl-D-glutamate + meso-2,6-Diaminoheptanedioate <=> ADP + Orthophosphate + UDP-N-acetylmuramoyl-L-alanyl-gamma-D-glutamyl-meso-2,6-diaminopimelate (R02788, EC 6.3.2.13). Catalysed by UDP-N-acetylmuramoyl-L-alanyl-D-glutamate--2,6-diaminopimelate ligase: murE (Fjoh_1806).
UDP-N-acetylmuramoyl-L-alanyl-gamma-D-glutamyl-meso-2,6-diaminopimelate <=> UDP-N-acetylmuramoyl-L-alanyl-D-glutamyl-6-carboxy-L-lysyl-D-alanyl-D-alanine. ATP + UDP-N-acetylmuramoyl-L-alanyl-gamma-D-glutamyl-meso-2,6-diaminopimelate + D-Alanyl-D-alanine <=> ADP + Orthophosphate + UDP-N-acetylmuramoyl-L-alanyl-D-glutamyl-6-carboxy-L-lysyl-D-alanyl-D-alanine (R04617, EC 6.3.2.10). Catalysed by Alr-MurF fusion protein: Fjoh_1318; UDP-N-acetylmuramoyl-tripeptide--D-alanyl-D-alanine ligase: Fjoh_1558.
UDP-N-acetylmuramoyl-L-alanyl-D-glutamyl-6-carboxy-L-lysyl-D-alanyl-D-alanine <=> Undecaprenyl-diphospho-N-acetylmuramoyl-L-alanyl-D-glutamyl-meso-2,6-diaminopimeloyl-D-alanyl-D-alanine. UDP-N-acetylmuramoyl-L-alanyl-D-glutamyl-6-carboxy-L-lysyl-D-alanyl-D-alanine + di-trans,poly-cis-Undecaprenyl phosphate <=> UMP + Undecaprenyl-diphospho-N-acetylmuramoyl-L-alanyl-D-glutamyl-meso-2,6-diaminopimeloyl-D-alanyl-D-alanine (R05630, EC 2.7.8.13). Catalysed by phospho-N-acetylmuramoyl-pentapeptide-transferase: Fjoh_1807.
Undecaprenyl-diphospho-N-acetylmuramoyl-L-alanyl-D-glutamyl-meso-2,6-diaminopimeloyl-D-alanyl-D-alanine <=> Undecaprenyl-diphospho-N-acetylmuramoyl-(N-acetylglucosamine)-L-alanyl-D-glutamyl-meso-2,6-diaminopimeloyl-D-alanyl-D-alanine. Undecaprenyl-diphospho-N-acetylmuramoyl-L-alanyl-D-glutamyl-meso-2,6-diaminopimeloyl-D-alanyl-D-alanine + UDP-N-acetyl-alpha-D-glucosamine <=> Undecaprenyl-diphospho-N-acetylmuramoyl-(N-acetylglucosamine)-L-alanyl-D-glutamyl-meso-2,6-diaminopimeloyl-D-alanyl-D-alanine + UDP (R05032, EC 2.4.1.227). Catalysed by UDP-N-acetylglucosamine--N-acetylmuramyl-(pentapeptide) pyrophosphoryl-undecaprenol N-acetylglucosamine transferase: Fjoh_1810.
Sucrose <=> D-Glucose + D-Fructose. Sucrose + H2O <=> D-Fructose + D-Glucose (R00801, EC 3.2.1.20, 3.2.1.26). Catalysed by alpha-glucosidase: Candidate alpha-glycosidase (Fjoh_0777), Candidate alpha-glycosidase (Fjoh_2746), Candidate alpha-glycosidase (Fjoh_3805), Candidate alpha-glycosidase (Fjoh_4326), Candidate alpha-glycosidase (Fjoh_4430), Candidate alpha-glycosidase (Fjoh_4959); beta-fructofuranosidase: Fjoh_3966.
alpha,alpha-Trehalose <=> D-Glucose. alpha,alpha-Trehalose + H2O <=> 2 D-Glucose (R00010, EC 3.2.1.28). Catalysed by alpha,alpha-trehalase: Candidate alpha (Fjoh_1262).
Cellobiose <=> D-Glucose. Cellobiose + H2O <=> 2 D-Glucose (R00306, EC 3.2.1.21). Catalysed by beta-glucosidase: Candidate beta-glycosidase, Candidate beta-glucosidase, Candidate beta-xylosidase; beta-glucosidase: Candidate Beta-glucosidase.
Cellulose <=> Cellodextrin. Cellulose + H2O <=> Cellulose + Cellodextrin (R11307, EC 3.2.1.4). Catalysed by endoglucanase: Fjoh_0774, Candidate endoglucanase (Fjoh_4946).
Cellodextrin <=> Cellobiose. Cellodextrin + (n-2) H2O <=> (n-2) D-Glucose + Cellobiose (R02887, EC 3.2.1.21). Catalysed by beta-glucosidase: Candidate beta-glycosidase, Candidate beta-glucosidase, Candidate beta-xylosidase; beta-glucosidase: Candidate Beta-glucosidase.
Cellodextrin <=> Cellobiose (R11308, EC 3.2.1.4). Catalysed by endoglucanase: Fjoh_0774, Candidate endoglucanase.
beta-D-Glucoside <=> D-Glucose. beta-D-Glucoside + H2O <=> D-Glucose + ROH (R03527, EC 3.2.1.21). Catalysed by beta-glucosidase: Candidate beta-glycosidase, Candidate beta-glucosidase, Candidate beta-xylosidase; beta-glucosidase: Candidate Beta-glucosidase.
D-Glucuronolactone <=> D-Glucarate. D-Glucuronolactone + NAD+ + 2 H2O <=> D-Glucarate + NADH + H+ (R02957, EC 1.2.1.3). Catalysed by aldehyde dehydrogenase (NAD+): Fjoh_4713.
L-Arabinose <=> L-Ribulose (R01761, EC 5.3.1.4). Catalysed by L-arabinose isomerase: Fjoh_1121.
O-Succinyl-L-homoserine <=> L-Homocysteine. O-Succinyl-L-homoserine + Hydrogen sulfide <=> L-Homocysteine + Succinate (R01288, EC 2.5.1.-). Catalysed by O-succinylhomoserine sulfhydrylase: Fjoh_1496.
Indolepyruvate <=> Indole-3-acetaldehyde. Indolepyruvate <=> Indole-3-acetaldehyde + CO2 (R01974, EC 4.1.1.74). Catalysed by indolepyruvate decarboxylase: Fjoh_3836.
Indole-3-acetaldehyde <=> Indole-3-acetate. Indole-3-acetaldehyde + NAD+ + H2O <=> Indole-3-acetate + NADH + H+ (R02678, EC 1.2.1.3). Catalysed by aldehyde dehydrogenase (NAD+): Fjoh_4713.
L-Formylkynurenine <=> Formylanthranilate. L-Formylkynurenine + H2O <=> Formylanthranilate + L-Alanine (R03936, EC 3.7.1.3). Catalysed by kynureninase: Fjoh_0506.
Anthranilate <=> L-Kynurenine. L-Kynurenine + H2O <=> Anthranilate + L-Alanine (R00987, EC 3.7.1.3). Catalysed by kynureninase: Fjoh_0506.
3-Hydroxyanthranilate <=> Cinnavalininate. 2 3-Hydroxyanthranilate + 4 Oxygen <=> Cinnavalininate + 2 Superoxide + 2 Hydrogen peroxide + 2 H+ (R02670, EC 1.11.1.21, 1.11.1.6). Catalysed by catalase: Fjoh_3140; catalase-peroxidase: Fjoh_3897.
Nicotinate D-ribonucleotide <=> Nicotinate. Nicotinate D-ribonucleotide + Diphosphate + ADP + Orthophosphate <=> Nicotinate + 5-Phospho-alpha-D-ribose 1-diphosphate + ATP + H2O + H+ (R01724, EC 6.3.4.21). Catalysed by nicotinate phosphoribosyltransferase: Fjoh_2472.
Nicotinate D-ribonucleotide <=> Nicotinate D-ribonucleoside. Nicotinate D-ribonucleotide + H2O <=> Nicotinate D-ribonucleoside + Orthophosphate (R03346, EC 3.1.3.5). Catalysed by 5'-nucleotidase: Fjoh_3473; 5'/3'-nucleotidase: surE.
NAD+ <=> NADP+. ATP + NAD+ <=> ADP + NADP+ (R00104, EC 2.7.1.23). Catalysed by NAD+ kinase: Fjoh_1693.
NAD+ <=> Nicotinamide. NAD+ + Histone N6-acetyl-L-lysine + H2O <=> Nicotinamide + Histone-L-lysine + O-Acetyl-ADP-ribose + H+ (R10633, EC 2.3.1.286). Catalysed by NAD-dependent protein deacetylase/lipoamidase: Fjoh_5013.
NAD+ <=> Nicotinamide. NAD+ + Protein N6-acetyl-L-lysine + H2O <=> Nicotinamide + Protein lysine + O-Acetyl-ADP-ribose + H+ (R10634, EC 2.3.1.286). Catalysed by NAD-dependent protein deacetylase/lipoamidase: Fjoh_5013.
dGDP <=> dGTP. dGTP + Pyruvate <=> dGDP + Phosphoenolpyruvate (R01858, EC 2.7.1.40). Catalysed by pyruvate kinase: Fjoh_1141.
dGDP <=> dGMP. ATP + dGMP <=> ADP + dGDP (R02090, EC 2.7.4.8). Catalysed by guanylate kinase: Fjoh_0742.
dCDP <=> dCMP. ATP + dCMP <=> ADP + dCDP (R01665, EC 2.7.4.25). Catalysed by CMP/dCMP kinase: Fjoh_2756.
4-Methyl-2-oxopentanoate <=> L-Leucine. L-Leucine + H2O + NAD+ <=> 4-Methyl-2-oxopentanoate + Ammonia + NADH + H+ (R01088, EC 1.4.1.9). Catalysed by leucine dehydrogenase: Fjoh_2201.
Links Enzyme N6-(lipoyl)lysine + 4-Methyl-2-oxopentanoate and [Dihydrolipoyllysine-residue (2-methylpropanoyl)transferase] S-(3-methylbutanoyl)dihydrolipoyllysine. 4-Methyl-2-oxopentanoate + Enzyme N6-(lipoyl)lysine <=> [Dihydrolipoyllysine-residue (2-methylpropanoyl)transferase] S-(3-methylbutanoyl)dihydrolipoyllysine + CO2 (R01702, EC 1.2.4.4). Catalysed by 2-oxoisovalerate dehydrogenase E1 component: Fjoh_2840.
1,4-beta-D-Mannan <=> D-Mannose. 1,4-beta-D-Mannan + (n-1) H2O <=> n D-Mannose (R01332, EC 3.2.1.78). Catalysed by mannan endo-1,4-beta-mannosidase: Candidate beta-mannanase (Fjoh_2729), Candidate beta-mannanase (Fjoh_4953), Candidate beta-mannanase (Fjoh_4957); mannan endo-1,4-beta-mannosidase: Candidate beta-glycosidase (Fjoh_4958).
L-Alanine <=> Pyruvate. L-Alanine + NAD+ + H2O <=> Pyruvate + Ammonia + NADH + H+ (R00396, EC 1.4.1.1). Catalysed by alanine dehydrogenase: Fjoh_0022, Fjoh_2909.
L-Alanine <=> D-Alanine (R00401, EC 5.1.1.1). Catalysed by Alr-MurF fusion protein: Fjoh_1318.
Indole <=> L-Tryptophan. L-Serine + Indole <=> L-Tryptophan + H2O (R00674, EC 4.2.1.20). Catalysed by tryptophan synthase alpha chain: trpA; tryptophan synthase beta chain: Fjoh_4896.
Pyridoxal phosphate <=> Pyridoxamine phosphate. Pyridoxamine phosphate + H2O + Oxygen <=> Pyridoxal phosphate + Ammonia + Hydrogen peroxide (R00277, EC 1.4.3.5). Catalysed by pyridoxamine 5'-phosphate oxidase: Fjoh_4542.
O-Phospho-L-serine <=> L-Cysteine. O-Phospho-L-serine + Hydrogen sulfide <=> L-Cysteine + Orthophosphate (R07274, EC 2.5.1.47). Catalysed by cysteine synthase: Fjoh_4653.
Tryptamine <=> Indole-3-acetaldehyde. Tryptamine + H2O + Oxygen <=> Indole-3-acetaldehyde + Ammonia + Hydrogen peroxide (R02173, EC 1.4.3.4). Catalysed by monoamine oxidase: Fjoh_3835.
Thymidine <=> dTMP. ATP + Thymidine <=> ADP + dTMP (R01567, EC 2.7.1.21). Catalysed by thymidine kinase: Fjoh_0586.
dTTP <=> dTMP. dTTP + H2O <=> dTMP + Diphosphate (R11323, EC 3.6.1.-). Catalysed by nucleoside triphosphate pyrophosphatase: Fjoh_2955.
Thymidine <=> dTMP. dTMP + H2O <=> Thymidine + Orthophosphate (R01569, EC 3.1.3.5). Catalysed by 5'-nucleotidase: Fjoh_3473; 5'/3'-nucleotidase: surE.
7,8-Diaminononanoate <=> 8-Amino-7-(carboxyamino)nonanoate. 7,8-Diaminononanoate + CO2 <=> 8-Amino-7-(carboxyamino)nonanoate (R12933, EC 6.3.3.3). Catalysed by dethiobiotin synthetase: Fjoh_0811.
3-Hydroxypimeloyl-CoA <=> 3-Oxopimeloyl-CoA. 3-Hydroxypimeloyl-CoA + NAD+ <=> 3-Oxopimeloyl-CoA + NADH + H+ (R05305, EC 1.1.1.35). Catalysed by 3-hydroxyacyl-CoA dehydrogenase: Fjoh_4753.
3-Oxopimeloyl-CoA <=> Glutaryl-CoA. 3-Oxopimeloyl-CoA + CoA <=> Glutaryl-CoA + Acetyl-CoA (R05586, EC 2.3.1.16). Catalysed by acetyl-CoA acyltransferase: Fjoh_4755.
Biotin <=> Biotinyl-5'-AMP. ATP + Biotin <=> Diphosphate + Biotinyl-5'-AMP (R01074, EC 6.3.4.15). Catalysed by BirA family transcriptional regulator, biotin operon repressor / biotin---[acetyl-CoA-carboxylase] ligase: Fjoh_2602.
Biotinyl-5'-AMP <=> Holo-[carboxylase]. Biotinyl-5'-AMP + Apo-[carboxylase] <=> AMP + Holo-[carboxylase] (R05145, EC 6.3.4.15). Catalysed by BirA family transcriptional regulator, biotin operon repressor / biotin---[acetyl-CoA-carboxylase] ligase: Fjoh_2602.
Urea <=> HCO3-. Urea + 2 H2O <=> HCO3- + 2 Ammonia (R13420, EC 3.5.1.5). Catalysed by urease subunit alpha: ureC (Fjoh_4835); urease subunit beta: Fjoh_4836; urease subunit gamma: ureA (Fjoh_4837).
HCO3- <=> CO2. HCO3- + H+ <=> CO2 + H2O (R10092, EC 4.2.1.1). Catalysed by carbonic anhydrase: Fjoh_4763.
Starch <=> alpha-D-Glucose. Starch + H2O <=> D-Glucose + Starch (R01790, EC 3.2.1.3). Catalysed by glucan 1,4-alpha-glucosidase: Candidate alpha-glucosidase.
Starch <=> Dextrin. Starch <=> Dextrin + Maltose (R02112, EC 3.2.1.1). Catalysed by alpha-amylase: Candidate alpha glycosidase (Fjoh_1398), Candidate alpha amylase (Fjoh_1948).
Maltodextrin <=> Maltose. Maltodextrin + H2O <=> Maltose (R11262, EC 3.2.1.1). Catalysed by alpha-amylase: Candidate alpha glycosidase, Candidate alpha amylase.
Maltose <=> D-Glucose. Maltose + H2O <=> 2 D-Glucose (R00028, EC 3.2.1.20). Catalysed by alpha-glucosidase: Candidate alpha-glycosidase.
Maltose <=> D-Glucose. Maltose + Orthophosphate <=> D-Glucose + beta-D-Glucose 1-phosphate (R01555, EC 2.4.1.8). Catalysed by maltose phosphorylase: Candidate maltose phosphorylase (Fjoh_1401).
Tetrahydrobiopterin <=> 4a-Hydroxytetrahydrobiopterin. L-Phenylalanine + Tetrahydrobiopterin + Oxygen <=> L-Tyrosine + 4a-Hydroxytetrahydrobiopterin (R07211, EC 1.14.16.1). Catalysed by phenylalanine-4-hydroxylase: Fjoh_1902.
Tetrahydrobiopterin <=> 7,8-Dihydrobiopterin. Tetrahydrobiopterin + NADP+ <=> 7,8-Dihydrobiopterin + NADPH + H+ (R11765, EC 1.5.1.3). Catalysed by dihydrofolate reductase: Fjoh_1468.
O-Acetyl-L-serine <=> S-Sulfo-L-cysteine. O-Acetyl-L-serine + Thiosulfate <=> S-Sulfo-L-cysteine + Acetate (R03132, EC 2.5.1.144). Catalysed by S-sulfo-L-cysteine synthase (O-acetyl-L-serine-dependent): cysM (Fjoh_2504).
Naringenin 7-O-beta-D-glucoside <=> Naringin. Naringin + H2O <=> Naringenin 7-O-beta-D-glucoside + beta-L-Rhamnose (R13064, EC 3.2.1.40). Catalysed by alpha-L-rhamnosidase: alpha-L-rhamnosidase-like protein, alpha-L-rhamnosidase-like proteins.
Naringenin <=> Naringenin 7-O-beta-D-glucoside. Naringenin 7-O-beta-D-glucoside + H2O <=> Naringenin + beta-D-Glucose (R13081, EC 3.2.1.21). Catalysed by beta-glucosidase: Candidate beta-glycosidase, Candidate beta-glucosidase, Candidate beta-xylosidase; beta-glucosidase: Candidate Beta-glucosidase.
Tyramine <=> 4-Hydroxyphenylacetaldehyde. Tyramine + H2O + Oxygen <=> 4-Hydroxyphenylacetaldehyde + Ammonia + Hydrogen peroxide (R02382, EC 1.4.3.4). Catalysed by monoamine oxidase: Fjoh_3835.
L-2,4-Diaminobutanoate <=> 1,3-Diaminopropane. L-2,4-Diaminobutanoate <=> 1,3-Diaminopropane + CO2 (R07650, EC 4.1.1.86). Catalysed by L-2,4-diaminobutyrate decarboxylase: Fjoh_3171.
(S)-4-Hydroxymandelonitrile <=> Dhurrin. Dhurrin + H2O <=> (S)-4-Hydroxymandelonitrile + beta-D-Glucose (R10035, EC 3.2.1.21). Catalysed by beta-glucosidase: Candidate beta-glycosidase, Candidate beta-glucosidase, Candidate beta-xylosidase; beta-glucosidase: Candidate Beta-glucosidase.
N-Acylsphingosine <=> Glucosylceramide. Glucosylceramide + H2O <=> D-Glucose + N-Acylsphingosine (R01498, EC 3.2.1.45). Catalysed by glucosylceramidase: Candidate beta-glycosidase (Fjoh_1562), Candidate beta-glycosidase (Fjoh_1563), Candidate beta-glycosidase (Fjoh_1566), Candidate beta-glycosidase (Fjoh_1905).
Galactosylceramide <=> Sulfatide. Sulfatide + H2O <=> Galactosylceramide + Sulfate (R04856, EC 3.1.6.1). Catalysed by arylsulfatase: Fjoh_1142, Fjoh_3142.
L-Ribulose 5-phosphate <=> L-Ribulose. ATP + L-Ribulose <=> ADP + L-Ribulose 5-phosphate (R02439, EC 2.7.1.16). Catalysed by L-ribulokinase: Fjoh_1119.
Molybdoenzyme molybdenum cofactor <=> Guanylyl molybdenum cofactor. Molybdoenzyme molybdenum cofactor + GTP <=> Guanylyl molybdenum cofactor + Diphosphate (R11581, EC 2.7.7.77). Catalysed by molybdenum cofactor guanylyltransferase: Fjoh_4642.
Molybdoenzyme molybdenum cofactor <=> Cytidylyl molybdenum cofactor. Molybdoenzyme molybdenum cofactor + CTP <=> Cytidylyl molybdenum cofactor + Diphosphate (R11582, EC 2.7.7.76). Catalysed by molybdenum cofactor cytidylyltransferase: Fjoh_4204.
Dopamine <=> 3,4-Dihydroxyphenylacetaldehyde. Dopamine + H2O + Oxygen <=> 3,4-Dihydroxyphenylacetaldehyde + Ammonia + Hydrogen peroxide (R04300, EC 1.4.3.4). Catalysed by monoamine oxidase: Fjoh_3835.
3-Methoxytyramine <=> 3-Methoxy-4-hydroxyphenylacetaldehyde. 3-Methoxytyramine + H2O + Oxygen <=> 3-Methoxy-4-hydroxyphenylacetaldehyde + Hydrogen peroxide + Ammonia (R04890, EC 1.4.3.4). Catalysed by monoamine oxidase: Fjoh_3835.
Propanoate <=> Propanoyl-CoA. ATP + Propanoate + CoA <=> AMP + Diphosphate + Propanoyl-CoA (R00925, EC 6.2.1.1). Catalysed by acetyl-CoA synthetase: Fjoh_2859.
Propanoate <=> Propanoyl phosphate. ATP + Propanoate <=> ADP + Propanoyl phosphate (R01353, EC 2.7.2.1). Catalysed by acetate kinase: Fjoh_3528.
D-Tagatose 6-phosphate <=> D-Tagatose 1,6-bisphosphate. D-Tagatose 6-phosphate + ATP <=> D-Tagatose 1,6-bisphosphate + ADP (R03236, EC 2.7.1.11). Catalysed by 6-phosphofructokinase 1: Fjoh_4591.
D-Tagatose 6-phosphate <=> D-Tagatose 1,6-bisphosphate. CTP + D-Tagatose 6-phosphate <=> CDP + D-Tagatose 1,6-bisphosphate (R03237, EC 2.7.1.11). Catalysed by 6-phosphofructokinase 1: Fjoh_4591.
D-Tagatose 6-phosphate <=> D-Tagatose 1,6-bisphosphate. UTP + D-Tagatose 6-phosphate <=> UDP + D-Tagatose 1,6-bisphosphate (R03238, EC 2.7.1.11). Catalysed by 6-phosphofructokinase 1: Fjoh_4591.
D-Tagatose 6-phosphate <=> D-Tagatose 1,6-bisphosphate. ITP + D-Tagatose 6-phosphate <=> IDP + D-Tagatose 1,6-bisphosphate (R03239, EC 2.7.1.11). Catalysed by 6-phosphofructokinase 1: Fjoh_4591.
Agmatine <=> N-Carbamoylputrescine. Agmatine + H2O <=> N-Carbamoylputrescine + Ammonia (R01416, EC 3.5.3.12). Catalysed by agmatine deiminase: Fjoh_3413.
N-Carbamoylputrescine <=> Putrescine. N-Carbamoylputrescine + H2O <=> Putrescine + CO2 + Ammonia (R01152, EC 3.5.1.53). Catalysed by N-carbamoylputrescine amidase: Fjoh_3416.
4-Aminobutyraldehyde <=> 4-Aminobutanoate. 4-Aminobutyraldehyde + NADP+ + H2O <=> 4-Aminobutanoate + NADPH + H+ (R01986, EC 1.2.1.3). Catalysed by aldehyde dehydrogenase (NAD+): Fjoh_4713.
4-Aminobutyraldehyde <=> 4-Aminobutanoate. 4-Aminobutyraldehyde + NAD+ + H2O <=> 4-Aminobutanoate + NADH + H+ (R02549, EC 1.2.1.3). Catalysed by aldehyde dehydrogenase (NAD+): Fjoh_4713.
Putrescine <=> N-Acetylputrescine. Acetyl-CoA + Putrescine <=> CoA + N-Acetylputrescine (R01154, EC 2.3.1.57). Catalysed by diamine N-acetyltransferase: Fjoh_0017.
L-Noradrenaline <=> 3,4-Dihydroxymandelaldehyde. L-Noradrenaline + H2O + Oxygen <=> 3,4-Dihydroxymandelaldehyde + Ammonia + Hydrogen peroxide (R02532, EC 1.4.3.4). Catalysed by monoamine oxidase: Fjoh_3835.
3,4-Dihydroxymandelaldehyde <=> L-Adrenaline. L-Adrenaline + H2O + Oxygen <=> 3,4-Dihydroxymandelaldehyde + Methylamine + Hydrogen peroxide (R02919, EC 1.4.3.4). Catalysed by monoamine oxidase: Fjoh_3835.
L-Metanephrine <=> 3-Methoxy-4-hydroxyphenylglycolaldehyde. L-Metanephrine + H2O + Oxygen <=> 3-Methoxy-4-hydroxyphenylglycolaldehyde + Hydrogen peroxide + Methylamine (R04894, EC 1.4.3.4). Catalysed by monoamine oxidase: Fjoh_3835.
3,4-Dihydroxymandelaldehyde <=> 3,4-Dihydroxyphenylethyleneglycol. 3,4-Dihydroxyphenylethyleneglycol + NAD+ <=> 3,4-Dihydroxymandelaldehyde + NADH + H+ (R04880, EC 1.1.1.1). Catalysed by alcohol dehydrogenase, propanol-preferring: Fjoh_4167.
L-Normetanephrine <=> 3-Methoxy-4-hydroxyphenylglycolaldehyde. L-Normetanephrine + H2O + Oxygen <=> 3-Methoxy-4-hydroxyphenylglycolaldehyde + Ammonia + Hydrogen peroxide (R04893, EC 1.4.3.4). Catalysed by monoamine oxidase: Fjoh_3835.
L-Glutamate 5-semialdehyde <=> L-Glutamate. L-Glutamate 5-semialdehyde + NAD+ + H2O <=> L-Glutamate + NADH + H+ (R00245, EC 1.2.1.88). Catalysed by 1-pyrroline-5-carboxylate dehydrogenase: Fjoh_1753.
3'-Phosphoadenylyl sulfate <=> Adenylyl sulfate. 3'-Phosphoadenylyl sulfate + H2O <=> Adenylyl sulfate + Orthophosphate (R00508, EC 3.1.3.7). Catalysed by bifunctional oligoribonuclease and PAP phosphatase NrnA: Fjoh_2370.
D-Galactose <=> D-Tagatose (R13545, EC 5.3.1.4). Catalysed by L-arabinose isomerase: Fjoh_1121.
Arabinan <=> L-Arabinose. Arabinan + H2O <=> Arabinan + L-Arabinose (R01762, EC 3.2.1.55). Catalysed by alpha-L-arabinofuranosidase: Candidate alpha-L-arabinofuranosidase (Fjoh_1118), Candidate alpha-L-arabinofuranosidase (Fjoh_3113).
